One subsystem of iYL1228 strain model iKP_SK1193, a genome-scale metabolic model of Klebsiella pneumoniae strain iKP_SK1193: 12 reactions and 17 genes.

1. Fumarate reductase, EC 1.3.99.1
   2-Demethylmenaquinol 8 + Fumarate => 2-Demethylmenaquinone 8 + Succinate  (cytosol)
   Genes: KPSK_04677 and KPSK_04675 and KPSK_04676 and KPSK_04678

2. Succinyl-CoA synthetase (ADP-forming), EC 6.2.1.5
   ATP C10H12N5O13P3 + CoA + Succinate <=> ADP C10H12N5O10P2 + Phosphate + Succinyl-CoA  (cytosol)
   Genes: KPSK_01314 and KPSK_01313

3. Fumarase, EC 4.2.1.2
   Fumarate + H2O <=> L-Malate  (cytosol)
   Genes: KPSK_03181 or KPSK_03182

4. Malate dehydrogenase, EC 1.1.1.299, 1.1.1.37
   L-Malate + NAD+ <=> H+ + NADH + Oxaloacetate  (cytosol)
   Genes: KPSK_03625

5. Citrate synthase, EC 2.3.3.1, 2.3.3.16, 2.3.3.3
   Acetyl-CoA + H2O + Oxaloacetate => Citrate + CoA + H+  (cytosol)
   Genes: KPSK_01321

6. Aconitase (half-reaction A, Citrate hydro-lyase), EC 4.2.1.3
   Citrate <=> Cis-Aconitate + H2O  (cytosol)
   Genes: KPSK_00586 or KPSK_02772

7. Aconitase (half-reaction B, Isocitrate hydro-lyase), EC 4.2.1.3
   Cis-Aconitate + H2O <=> Isocitrate  (cytosol)
   Genes: KPSK_00586 or KPSK_02772

8. Isocitrate dehydrogenase (NADP), EC 1.1.1.42
   Isocitrate + NADP+ <=> 2-Oxoglutarate + CO2 + NADPH  (cytosol)
   Genes: KPSK_04849

9. 2-Oxogluterate dehydrogenase, EC 1.2.1.52, 1.2.4.2, 1.8.1.4
   2-Oxoglutarate + CoA + NAD+ => CO2 + NADH + Succinyl-CoA  (cytosol)
   Genes: KPSK_01316 and KPSK_00582 and KPSK_01315

10. Malate dehydrogenase (ubiquinone 8 as acceptor)
   L-Malate + Ubiquinone-8 => Oxaloacetate + Ubiquinol-8  (cytosol)
   Genes: KPSK_00854

11. Malate dehydrogenase (menaquinone 8 as acceptor)
   L-Malate + Menaquinone 8 => Menaquinol 8 + Oxaloacetate  (cytosol)
   Genes: KPSK_00854

12. Fumarate reductase
   Fumarate + Menaquinol 8 => Menaquinone 8 + Succinate  (cytosol)
   Genes: KPSK_04677 and KPSK_04676 and KPSK_04675 and KPSK_04678

Subsystem: Citric Acid Cycle